trehalose degradation IV in an organism or community that the file does not name
Subsystem of L_lactis_310 (DriesClose/Validation-PaRMMoSaHN), a genome-scale metabolic model of an organism or community that the file does not name. It holds 7 reactions and 4 genes.

1. alpha,alpha-Trehalose:orthophosphate beta-D-glucosyltransferase, EC 2.4.1.64
   Phosphate + TRHL → D-Glucose + beta-D-Glucose 1-phosphate  (cytosol)
   Genes: MAHDIM_02780 or MAHDIM_09445

2. ATP:D-glucose 6-phosphotransferase, EC 2.7.1.1, 2.7.1.2
   D-Glucose + ATP → H+ + ADP + D-glucose-6-phosphate  (cytosol)
   Genes: MAHDIM_11645

3. beta-D-Glucose 1-phosphate 1,6-phosphomutase, EC 5.4.2.6
   beta-D-Glucose 1-phosphate ⇌ beta-D-Glucose 6-phosphate  (cytosol)
   Genes: MAHDIM_02785

4. alpha,alpha-Trehalose:orthophosphate beta-D-glucosyltransferase, EC 2.4.1.64
   Phosphate + TRHL → beta-D-Glucose + beta-D-Glucose 1-phosphate  (cytosol)
   Genes: MAHDIM_02780 or MAHDIM_09445

5. ATP:beta-D-glucose 6-phosphotransferase, EC 2.7.1.1, 2.7.1.2
   beta-D-Glucose + ATP → H+ + ADP + beta-D-Glucose 6-phosphate  (cytosol)
   Genes: MAHDIM_11645

6. alpha,alpha-Trehalose:orthophosphate beta-D-glucosyltransferase, EC 2.4.1.64
   Phosphate + TRHL → beta-D-Glucose 1-phosphate + ALPHA-D-GLUCOSE  (cytosol)
   Genes: MAHDIM_02780 or MAHDIM_09445

7. ATP:alpha-D-glucose 6-phosphotransferase, EC 2.7.1.1, 2.7.1.2
   ATP + ALPHA-D-GLUCOSE → H+ + ADP + 6-O-phosphonato-alpha-D-glucopyranose  (cytosol)
   Genes: MAHDIM_11645